Hyphomicrobium-nitrativorans (paromita98/RECONSTRUCTION-OF-GENOME-SCALE-METABOLIC-MODEL): NADH to cytochrome bd oxidase electron transfer II
Organism: Hyphomicrobium nitrativorans
3 reactions and 6 genes.

1. NADH:ubiquinone oxidoreductase, EC 1.6.5.9
   H+ + NADH + Q -> NAD + QH2  (cytosol)
   Genes: (NC_022997_1_2661061_2659628 or NC_022997_1_3335278_3334091) and NC_022997_1_3326978_3325806 and NC_022997_1_3329219_3327303 and NC_022997_1_3331882_3330875

2. cytochrome oxidase bd (ubiquinol-8: 2 protons) (periplasm), EC 7.1.1.7, 1.10.3.14
   2 H+ [cytosol] + 0.5 O2 [cytosol] + Ubiquinol-8 [cytosol] -> H2O [cytosol] + 2 H+ [extracellular space] + Ubiquinone-8 [cytosol]
   Genes: NC_022997_1_3546826_3548187

3. ubiquinol oxidase, EC 7.1.1.7, 1.10.3.14
   4 H+ [cytosol] + O2 [cytosol] + 2 Ubiquinol-8 [cytosol] -> 2 H2O [cytosol] + 4 H+ [extracellular space] + 2 Ubiquinone-8 [cytosol]
   Genes: NC_022997_1_3546826_3548187

Genes: NC_022997_1_2661061_2659628, NC_022997_1_3335278_3334091, NC_022997_1_3326978_3325806, NC_022997_1_3329219_3327303, NC_022997_1_3331882_3330875, NC_022997_1_3546826_3548187